Cardiolipin Biosynthesis CL(12:0/i-14:0/i-14:0/16:0) (SMP0193736)

Organism: Homo sapiens
Category: Metabolite Pathway / Metabolic

Summary
Cardiolipin (CL) is an important component of the inner mitochondrial membrane where it constitutes about 20% of the total lipid composition. It is essential for the optimal function of numerous enzymes that are involved in mitochondrial energy metabolism (Wikipedia). Cardiolipin biosynthesis occurs mainly in the mitochondria, but there also exists an alternative synthesis route for CDP-diacylglycerol that takes place in the endoplasmic reticulum. This second route may supplement this pathway. All membrane-localized enzymes are coloured dark green in the image. First, dihydroxyacetone phosphate (or glycerone phosphate) from glycolysis is used by the cytosolic enzyme glycerol-3-phosphate dehydrogenase [NAD(+)] to synthesize sn-glycerol 3-phosphate. Second, the mitochondrial outer membrane enzyme glycerol-3-phosphate acyltransferase esterifies an acyl-group to the sn-1 position of sn-glycerol 3-phosphate to form 1-acyl-sn-glycerol 3-phosphate (lysophosphatidic acid or LPA). Third, the enzyme 1-acyl-sn-glycerol-3-phosphate acyltransferase converts LPA into phosphatidic acid (PA or 1,2-diacyl-sn-glycerol 3-phosphate) by esterifying an acyl-group to the sn-2 position of the glycerol backbone. PA is then transferred to the inner mitochondrial membrane to continue cardiolipin synthesis. Fourth, magnesium-dependent phosphatidate cytidylyltransferase catalyzes the conversion of PA into CDP-diacylglycerol. Fifth, CDP-diacylglycerol--glycerol-3-phosphate 3-phosphatidyltransferase synthesizes phosphatidylglycerophosphate (PGP). Sixth, phosphatidylglycerophosphatase and protein-tyrosine phosphatase dephosphorylates PGP to form phosphatidylglycerol (PG). Last, cardiolipin synthase catalyzes the synthesis of cardiolipin by transferring a phosphatidyl group from a second CDP-diacylglycerol to PG. It requires a divalent metal cation cofactor.

Reactions among these elements
1. Dihydroxyacetone phosphate + NADH => Glycerol 3-phosphate + NAD; enzyme: Glycerol-3-phosphate dehydrogenase [NAD(+)], cytoplasmic (GPD1)
2. Lauroyl-CoA + Glycerol 3-phosphate => Coenzyme A + LysoPA(12:0/0:0); enzyme: Glycerol-3-phosphate acyltransferase (GPAM), glycerol-3-phosphate acyltransferase

Proteins
Glycerol-3-phosphate dehydrogenase [NAD(+)], cytoplasmic (GPD1, P21695); 1-Acyl-sn-glycerol-3-phosphate acyltransferase epsilon (AGPAT5, Q9NUQ2); Phosphatidate cytidylyltransferase 2 (CDS2, O95674); CDP-diacylglycerol--glycerol-3-phosphate 3-phosphatidyltransferase, mitochondrial (PGS1, Q32NB8); Phosphatidylglycerophosphatase and protein-tyrosine phosphatase 1 (PTPMT1, Q8WUK0); Cardiolipin synthase (CRLS1, Q9UJA2); Glycerol-3-phosphate acyltransferase

Genes in the diagram
GPAM

Metabolites
Coenzyme A; Cytidine monophosphate; Cytidine triphosphate; Dihydroxyacetone phosphate; Glycerol 3-phosphate; Hydrogen Ion; Isotetradecanoyl-CoA; Lauroyl-CoA; LysoPA(12:0/0:0); NAD; NADH; PG(16:0/16:0); Phosphate; Pyrophosphate; Water

References
PMID 16678169, PMID 21173190, PMID 22409430, PMID 16460752, PMID 24549054, PMID 7772607, PMID 14702039, PMID 17974005